Path2Models BMID000000141480: Cysteine and methionine metabolism
Organism: Bordetella pertussis (strain CS)
28 reactions and 19 genes.
The model assigns no subsystems; reactions are grouped by the KEGG pathway of their KEGG reaction, so a group may be only a fragment of its pathway. Arrows are two-way because the pipeline did not curate directions.

reaction | equation | compartment | EC | gene rule | PMID
MNXR861_i: ATP:L-aspartate 4-phosphotransferase | ATP + L-aspartate(1-) <=> 4-phosphonato-L-aspartic acid(2-) + ADP | intracellular | 2.7.2.4 | BPTD_1885 | -
MNXR832_i: L-Aspartate-4-semialdehyde:NADP+ oxidoreductase (phosphorylating) | H(+) + 4-phosphonato-L-aspartic acid(2-) + NADPH <=> L-aspartate 4-semialdehyde + NADP(+) + phosphate | intracellular | 1.2.1.11 | BPTD_1467 | -
MNXR3044_i: L-Homoserine:NAD+ oxidoreductase | H(+) + NADH(2-) + L-aspartate 4-semialdehyde <=> L-homoserine zwitterion + NAD(+) | intracellular | 1.1.1.3 | BPTD_2737 | -
MNXR3045_i: L-homoserine:NADP+ oxidoreductase | H(+) + L-aspartate 4-semialdehyde + NADPH <=> L-homoserine zwitterion + NADP(+) | intracellular | 1.1.1.3 | BPTD_2737 | -
MNXR3046_i: Acetyl-CoA:L-homoserine O-acetyltransferase | CoA + O-acetyl-L-homoserine zwitterion <=> acetyl-CoA(4-) + L-homoserine zwitterion | intracellular | 2.3.1.31 | BPTD_0046 | -
MNXR4808_i: acetyl-CoA:L-serine O-acetyltransferase | CoA + O-acetyl-L-serine zwitterion <=> acetyl-CoA(4-) + L-serine | intracellular | 2.3.1.30 | BPTD_1942 | -
MNXR4815_i: L-Serine hydro-lyase | 2-aminoacrylic acid + H2O <=> L-serine | intracellular | 4.3.1.17 | BPTD_1248 | -
MNXR31849_i: 3-Mercaptolactate:NAD+ oxidoreductase | H(+) + NADH(2-) + 3-mercaptopyruvate <=> NAD(+) + 3-Mercaptolactate | intracellular | 1.1.1.27 | BPTD_0374 | -
MNXR1361_i: L-cystathionine L-homocysteine-lyase (deaminating; pyruvate-forming) | H2O + L-cystathionine dizwitterion <=> homocysteine zwitterion + NH4(+) + pyruvate | intracellular | 4.4.1.8 | BPTD_0110 or BPTD_0812 | -
MNXR3495_i: 5-Methyltetrahydrofolate:L-homocysteine S-methyltransferase | L-methionine zwitterion + (6S)-5,6,7,8-tetrahydrofolate <=> homocysteine zwitterion + 5-methyltetrahydrofolate(2-) | intracellular | 2.1.1.13, 2.1.1.14 | BPTD_3541 or BPTD_2503 | -
MNXR7613_i: 5-Methyltetrahydropteroyltri-L-glutamate:L-homocysteine S-methyltransferase | homocysteine zwitterion + 5-methyltetrahydropteroyltri-L-glutamate(4-) <=> tetrahydropteroyltri-L-glutamate(4-) + L-methionine zwitterion | intracellular | 2.1.1.14 | BPTD_2503 or BPTD_3541 | -
MNXR32571_i: R07396 | 4-methylthio-2-oxobutanoate + L-glutamate <=> 2-oxoglutarate + L-methionine zwitterion | intracellular | 2.6.1.2, 2.6.1.42, 2.6.1.5, 2.6.1.57, 2.6.1.6, 2.6.1.73 | BPTD_1772 or BPTD_2810 | -
MNXR31786_i: L-cysteate:2-oxoglutarate aminotransferase | 2-oxoglutarate + L-cysteate(1-) <=> 3-sulfonatopyruvate(2-) + L-glutamate | intracellular | 2.6.1.1 | BPTD_1176 | -
MNXR54915_i: 3-sulfino-L-alanine:2-oxoglutarate aminotransferase | 2-oxoglutarate + 3-sulfino-L-alanine <=> 3-sulfinyl-pyruvate + L-glutamate | intracellular | 2.6.1.-, 2.6.1.1 | BPTD_1176 | -
MNXR30967_i: L-Cysteine:2-oxoglutarate aminotransferase | 2-oxoglutarate + L-cysteine zwitterion <=> 3-mercaptopyruvate + L-glutamate | intracellular | 2.6.1.1, 2.6.1.3 | BPTD_1176 | -
MNXR5885_i: 3-Mercaptopyruvate:cyanide sulfurtransferase | pyruvate + trioxidosulfanidosulfate(1-) <=> 3-mercaptopyruvate + HSO(3)(-) | intracellular | 2.8.1.2 | BPTD_2240 | -
MNXR1357_i: L-cysteine:2-oxoglutarate aminotransferase | 2-oxoglutarate + L-cysteine zwitterion <=> 3-mercaptopyruvate + glutamate(1-) | intracellular | 2.6.1.1 | BPTD_1176 | -
MNXR14935_i: O-acetyl-L-homoserine acetate-lyase (L-homocysteine forming) | H(+) + thioredoxin + trioxidosulfanidosulfate(1-) + O-acetyl-L-homoserine zwitterion <=> homocysteine zwitterion + thioredoxin disulfide + acetate + HSO(3)(-) | intracellular | 2.5.1.49 | BPTD_3475 | -
MNXR30965_i: O3-acetyl-L-serine:hydrogen-sulfide 2-amino-2-carboxyethyltransferase | acetate + L-cysteine zwitterion <=> O-acetyl-L-serine zwitterion + hydrogen sulfide | intracellular | 2.5.1.47, 2.5.1.49, 2.5.1.65, 4.2.99.8 | BPTD_0954 | -
MNXR1354_i: O3-Acetyl-L-serine acetate-lyase (adding hydrogen sulfide) | H(+) + S-sulfo-L-cysteine + acetate <=> trioxidosulfanidosulfate(1-) + O-acetyl-L-serine zwitterion | intracellular | 2.5.1.47, 2.5.1.48 | BPTD_0954 | -
MNXR32753_i: L-Cysteine hydrogen-sulfide-lyase (deaminating; pyruvate-forming) | H2O + L-cysteine zwitterion <=> H(+) + NH4(+) + pyruvate + hydrogen sulfide | intracellular | 4.1.99.1, 4.4.1.1, 4.4.1.8 | BPTD_0110 or BPTD_0812 | -
MNXR30666_i: O-acetyl-L-homoserine:hydrogen sulfide S-(3-amino-3-carboxypropyl)transferase | O-acetyl-L-homoserine zwitterion + hydrogen sulfide <=> homocysteine zwitterion + acetate | intracellular | 2.5.1.49, 4.2.99.10, 4.2.99.8 | BPTD_3475 | -
MNXR578_i: S-Adenosyl-L-homocysteine hydrolase | S-adenosyl-L-homocysteine + H2O <=> homocysteine zwitterion + adenosine | intracellular | 3.3.1.1 | BPTD_3032 | -
MNXR2929_i: S-Adenosyl-L-methionine:L-homocysteine S-methyltransferase | H(+) + S-adenosyl-L-homocysteine + L-methionine zwitterion <=> homocysteine zwitterion + S-adenosyl-L-methionine | intracellular | 2.1.1.-, 2.1.1.10 | BPTD_2503 or BPTD_3541 | -
MNXR3487_i: ATP:L-methionine S-adenosyltransferase | H2O + ATP + L-methionine zwitterion <=> diphosphate(3-) + S-adenosyl-L-methionine + phosphate | intracellular | 2.5.1.6 | BPTD_3035 | -
MNXR949_i: Trimethylaminoacetate:L-homosysteine S-methyltransferase | homocysteine zwitterion + betaine <=> N,N-dimethylglycine zwitterion + L-methionine zwitterion | intracellular | 2.1.1.5 | BPTD_2503 or BPTD_3541 | -
MNXR10201_i: L-Methionine:oxygen oxidoreductase (deaminating) | H2O + dioxygen + L-methionine zwitterion <=> NH4(+) + hydrogen peroxide + 4-methylthio-2-oxobutanoate | intracellular | 1.4.3.2 | BPTD_1772 or BPTD_2810 | -
MNXR1351_i: L-Cystine L-Cysteine-lyase (deaminating) | H2O + L-cystine zwitterion <=> NH4(+) + pyruvate + 3-disulfanyl-L-alanine zwitterion | intracellular | 4.4.1.1, 4.4.1.8 | BPTD_0110 or BPTD_0812 | -

Genes: BPTD_1885, BPTD_1467, BPTD_2737, BPTD_1772, BPTD_2810, BPTD_3541, BPTD_2503, BPTD_0110, BPTD_0812, BPTD_3035, BPTD_3032, BPTD_0954, BPTD_1942, BPTD_1248, BPTD_1176, BPTD_2240, BPTD_0374, BPTD_0046, BPTD_3475